Cardiolipin Biosynthesis CL(i-14:0/16:0/18:0/18:2(9Z,11Z)) (SMP0315622)

Organism: Mus musculus
Category: Metabolite Pathway / Metabolic

Summary
Cardiolipin (CL) is an important component of the inner mitochondrial membrane where it constitutes about 20% of the total lipid composition. It is essential for the optimal function of numerous enzymes that are involved in mitochondrial energy metabolism (Wikipedia). Cardiolipin biosynthesis occurs mainly in the mitochondria, but there also exists an alternative synthesis route for CDP-diacylglycerol that takes place in the endoplasmic reticulum. This second route may supplement this pathway. All membrane-localized enzymes are coloured dark green in the image. First, dihydroxyacetone phosphate (or glycerone phosphate) from glycolysis is used by the cytosolic enzyme glycerol-3-phosphate dehydrogenase [NAD(+)] to synthesize sn-glycerol 3-phosphate. Second, the mitochondrial outer membrane enzyme glycerol-3-phosphate acyltransferase esterifies an acyl-group to the sn-1 position of sn-glycerol 3-phosphate to form 1-acyl-sn-glycerol 3-phosphate (lysophosphatidic acid or LPA). Third, the enzyme 1-acyl-sn-glycerol-3-phosphate acyltransferase converts LPA into phosphatidic acid (PA or 1,2-diacyl-sn-glycerol 3-phosphate) by esterifying an acyl-group to the sn-2 position of the glycerol backbone. PA is then transferred to the inner mitochondrial membrane to continue cardiolipin synthesis. Fourth, magnesium-dependent phosphatidate cytidylyltransferase catalyzes the conversion of PA into CDP-diacylglycerol. Fifth, CDP-diacylglycerol--glycerol-3-phosphate 3-phosphatidyltransferase synthesizes phosphatidylglycerophosphate (PGP). Sixth, phosphatidylglycerophosphatase and protein-tyrosine phosphatase dephosphorylates PGP to form phosphatidylglycerol (PG). Last, cardiolipin synthase catalyzes the synthesis of cardiolipin by transferring a phosphatidyl group from a second CDP-diacylglycerol to PG. It requires a divalent metal cation cofactor.

References
PMID 3027100, PMID 3755721, PMID 3015943, PMID 1721057, PMID 16682971, PMID 16141072